Lactobacillus plantarum strain LL441 (Tjmoutinho/Lactobacillus): Reactions with no subsystem (part 2 of 2)
Organism: Lactiplantibacillus plantarum
296 reactions and 246 genes.

154. quinone reductase, EC 1.6.5.2, 1.6.5.3
   NADH + H+ + 2-Demethylmenaquinone 8 => NAD + 2-Demethylmenaquinol 8  (cytosol)
   Genes: 1590_._309_._peg_._786

155. rxn03185, EC 2.4.99.8
   CMP-N-acetylneuraminate + GD1a <=> CMP + H+ + GT1b  (cytosol)
   Genes: 1590_._309_._peg_._3088

156. rxn02687, EC 1.1.1.379, 1.2.1.-
   NAD + (R)-Mandelate <=> NADH + H+ + Benzoylformate  (cytosol)
   Genes: 1590_._309_._peg_._2553

157. ATP:sedoheptulose 1-phosphotransferase, EC 2.7.1.3
   ATP + Volemulose <=> ADP + Sedoheptulose 1-phosphate  (cytosol)
   Genes: 1590_._309_._peg_._703

158. reduced-riboflavin:NAD+ oxidoreductase, EC 1.5.1.30, 1.5.1.41
   NADH + 2 H+ + Riboflavin <=> NAD + Reduced riboflavin  (cytosol)
   Genes: 1590_._309_._peg_._3091

159. 2-Acetolactate carboxy-lyase, EC 4.1.1.5
   H+ + ALCTT => CO2 + ACTN  (cytosol)
   Genes: 1590_._309_._peg_._1278

160. NAD kinase (dTTP), EC 2.7.1.23
   NAD + TTP <=> NADP + H+ + dTDP  (cytosol)
   Genes: 1590_._309_._peg_._2670

161. methionyl aminopeptidase
   H2O + gly-pro-L => Glycine + L-Proline  (cytosol)
   Genes: 1590_._309_._peg_._46 or 1590_._309_._peg_._3095

162. lactate oxidation, EC 1.1.2.3
   L-Lactate + Ubiquinone-8 => Pyruvate + Ubiquinol-8  (cytosol)
   Genes: 1590_._309_._peg_._1537 or 1590_._309_._peg_._2143 or 1590_._309_._peg_._2209 or 1590_._309_._peg_._826 or 1590_._309_._peg_._870

163. 2-Acetolactate pyruvate-lyase (carboxylating), EC 2.2.1.6
   TPP + ALCTT <=> Pyruvate + 2-Hydroxyethyl-ThPP  (cytosol)
   Genes: 1590_._309_._peg_._1617

164. isopentadecanoyl-Diacylglycerol kinase, EC 2.7.1.107
   ATP + 1,2-Diisopentadecanoyl-sn-glycerol <=> ADP + 1,2-diisopentadecanoyl-sn-glycerol 3-phosphate  (cytosol)
   Genes: 1590_._309_._peg_._2191

165. isopentadecanoyl-phosphatidate cytidylyltransferase, EC 2.7.7.41
   CTP + 1,2-diisopentadecanoyl-sn-glycerol 3-phosphate <=> PPi + H+ + CDP-1,2-diisopentadecanoylglycerol  (cytosol)
   Genes: 1590_._309_._peg_._1302

166. Biuret amidohydrolase, EC 3.5.1.84
   H2O + H+ + Biuret <=> CO2 + NH3 + Urea  (cytosol)
   Genes: 1590_._309_._peg_._1664 or 1590_._309_._peg_._1811

167. D-ribose aldose-ketose-isomerase, EC 5.3.1.20
   D-Ribose <=> D-Ribulose  (cytosol)
   Genes: 1590_._309_._peg_._3039

168. diacylglycerol kinase (n-C18:1), EC 2.7.1.107
   ATP + 1,2-Diacyl-sn-glycerol dioctadec-11-enoyl <=> ADP + 1,2-dioctadec-11-enoyl-sn-glycerol 3-phosphate  (cytosol)
   Genes: 1590_._309_._peg_._2191

169. CDP-diacylglycerol synthetase (n-C18:1), EC 2.7.7.41
   CTP + 1,2-dioctadec-11-enoyl-sn-glycerol 3-phosphate <=> PPi + H+ + CDP-1,2-dioctadec-11-enoylglycerol  (cytosol)
   Genes: 1590_._309_._peg_._1302

170. diacylglycerol kinase (n-C16:0), EC 2.7.1.107
   ATP + 1,2-Diacyl-sn-glycerol dihexadecanoyl <=> ADP + 1,2-dihexadecanoyl-sn-glycerol 3-phosphate  (cytosol)
   Genes: 1590_._309_._peg_._2191

171. CDP-diacylglycerol synthetase (n-C16:0), EC 2.7.7.41
   CTP + 1,2-dihexadecanoyl-sn-glycerol 3-phosphate <=> PPi + H+ + CDP-1,2-dihexadecanoylglycerol  (cytosol)
   Genes: 1590_._309_._peg_._1302

172. 14-methyl-trans-pentadec-2-enoyl-ACP:NAD+ oxidoreductase (A-specific), EC 1.3.1.0
   NADH + H+ + 14-methyl-trans-pentadec-2-enoyl-ACP => NAD + 14-methyl-pentadecanoyl-ACP  (cytosol)
   Genes: 1590_._309_._peg_._3015

173. Undecaprenyl-diphospho-N-acetylmuramoyl-(N-acetylglucosamine)-, EC 6.3.1.2
   ATP + NH3 + Undecaprenyl-diphospho-N-acetylmuramoyl-(N-acetylglucosamine)-L-alanyl-D-glutamyl-L-lysyl-D-alanyl-D-alanine => ADP + Phosphate + H+ + Undecaprenyl-diphospho-N-acetylmuramoyl-(N-acetylglucosamine)-L-alanyl-D-glutaminyl-L-lysyl-D-alanyl-D-alanine  (cytosol)
   Genes: 1590_._309_._peg_._3107

174. 10-methyl-trans-undec-2-enoyl-ACP:NAD+ oxidoreductase (A-specific), EC 1.3.1.0
   NADH + H+ + 10-methyl-trans-undec-2-enoyl-ACP => NAD + 10-methyl-undecanoyl-ACP  (cytosol)
   Genes: 1590_._309_._peg_._3015

175. 10-methyl-undecanoyl-ACP:malonyl-[acyl-carrier-protein] C-acyltransferase (decarboxylating), EC 2.3.1.0
   Malonyl-acyl-carrierprotein- + 10-methyl-undecanoyl-ACP => CO2 + ACP + 12-methyl-3-oxo-tridecanoyl-ACP  (cytosol)
   Genes: (1590_._309_._peg_._1110 or 1590_._309_._peg_._3026) and 1590_._309_._peg_._3022

176. 6-methyl-trans-hept-2-enoyl-ACP:NAD+ oxidoreductase (A-specific), EC 1.3.1.0
   NADH + H+ + 6-methyl-trans-hept-2-enoyl-ACP => NAD + 6-methyl-heptanoyl-ACP  (cytosol)
   Genes: 1590_._309_._peg_._3015

177. 6-methyl-heptanoyl-ACP:malonyl-[acyl-carrier-protein] C-acyltransferase (decarboxylating), EC 2.3.1.0
   Malonyl-acyl-carrierprotein- + 6-methyl-heptanoyl-ACP => CO2 + ACP + 8-methyl-3-oxo-nonanoyl-ACP  (cytosol)
   Genes: (1590_._309_._peg_._1110 or 1590_._309_._peg_._3026) and 1590_._309_._peg_._3022

178. guanylate kinase (GMP:dATP)
   H+ + dATP + GMP <=> GDP + dADP  (cytosol)
   Genes: 1590_._309_._peg_._3078

179. rxn03282, EC 1.1.1.1
   NAD + 5beta-Cholestane-3alpha,7alpha,26-triol <=> NADH + H+ + 3alpha,7alpha-Dihydroxy-5beta-cholestan-26-al  (cytosol)
   Genes: 1590_._309_._peg_._1382 or 1590_._309_._peg_._2429 or 1590_._309_._peg_._2646 or 1590_._309_._peg_._3031 or 1590_._309_._peg_._3032 or 1590_._309_._peg_._801

180. Isomaltose 6-alpha-D-glucanohydrolase, EC 3.2.1.10
   H2O + Brachiose => 2 D-Glucose  (cytosol)
   Genes: 1590_._309_._peg_._1033 or 1590_._309_._peg_._1036 or 1590_._309_._peg_._1051

181. RNA transcription
   => RNA transcription  (cytosol)
   Genes: 1590_._309_._peg_._1233 and 1590_._309_._peg_._1295 and 1590_._309_._peg_._1573 and 1590_._309_._peg_._1605 and 1590_._309_._peg_._1606 and 1590_._309_._peg_._2372 and 1590_._309_._peg_._2373 and 1590_._309_._peg_._2408 and 1590_._309_._peg_._3061

182. farnesyl-diphosphate:farnesyl-diphosphate farnesyltransferase (4,4'-diapophytoene forming), EC 2.5.1.96
   2 PPi + 2 H+ + Dehydrosqualene => 2 Farnesyldiphosphate  (cytosol)
   Genes: 1590_._309_._peg_._332

183. N-Methylhexanamide amidohydrolase, EC 3.5.1.39
   H2O + N-Methylhexanamide <=> Methanamine + Hexanoate  (cytosol)
   Genes: 1590_._309_._peg_._2300

184. alpha-D-Hexose 1-phosphate 1,6-phosphomutase, EC 5.4.2.2
   alpha-D-Hexose 1-phosphate <=> alpha-D-Hexose 6-phosphate  (cytosol)
   Genes: 1590_._309_._peg_._2348 or 1590_._309_._peg_._2378

185. aldehyde dehydrogenase (aminoacetaldehyde, NAD)
   H2O + NAD + Aminoacetaldehyde => NADH + Glycine + 2 H+  (cytosol)
   Genes: 1590_._309_._peg_._2365

186. aminopeptidase, EC 3.4.13.18
   H2O + Ala-Leu => L-Alanine + L-Leucine  (cytosol)
   Genes: 1590_._309_._peg_._46 or 1590_._309_._peg_._3095

187. isotetradecanoyl-lipoteichoic acid synthesis (n=24), linked, unsubstituted, EC 2.7.8.12
   24 CDPglycerol + Diglucosyl-1,2 diisotetradecanoylglycerol <=> 24 CMP + 24 H+ + Isotetradecanoyllipoteichoic acid (n=24), linked, unsubstituted  (cytosol)
   Genes: 1590_._309_._peg_._58

188. isotetradecanoyl-lipoteichoic acid synthesis (n=24), unlinked, D-alanine substituted
   24 ATP + 24 D-Alanine + Isotetradecanoyllipoteichoic acid (n=24), linked, unsubstituted => 24 PPi + 24 AMP + 48 H+ + Isotetradecanoyllipoteichoic acid (n=24), linked, D-alanine substituted  (cytosol)
   Genes: 1590_._309_._peg_._1266

189. isotetradecanoyl-lipoteichoic acid synthesis (n=24), linked, glucose substituted, EC 2.4.1.52
   24 UDP-glucose + Isotetradecanoyllipoteichoic acid (n=24), linked, unsubstituted <=> 24 UDP + Isotetradecanoyllipoteichoic acid (n=24), linked, glucose substituted  (cytosol)
   Genes: 1590_._309_._peg_._2702 or 1590_._309_._peg_._2703 or 1590_._309_._peg_._2704 or 1590_._309_._peg_._2710

190. Secondary_alcohol:NAD+ oxidoreductase, EC 1.1.1.1
   NAD + Secondary alcohol <=> NADH + H+ + Ketone  (cytosol)
   Genes: 1590_._309_._peg_._1382 or 1590_._309_._peg_._2429 or 1590_._309_._peg_._2646 or 1590_._309_._peg_._3031 or 1590_._309_._peg_._3032 or 1590_._309_._peg_._801

191. Protein biosynthesis
   => Protein biosynthesis  (cytosol)
   Genes: (1590_._309_._peg_._1585 or 1590_._309_._peg_._902) and (1590_._309_._peg_._1611 or 1590_._309_._peg_._2321) and (1590_._309_._peg_._2012 or 1590_._309_._peg_._402) and (1590_._309_._peg_._2499 or 1590_._309_._peg_._3118) and 1590_._309_._peg_._1235 and 1590_._309_._peg_._1236 and 1590_._309_._peg_._1243 and 1590_._309_._peg_._1252 and 1590_._309_._peg_._1253 and 1590_._309_._peg_._1307 and 1590_._309_._peg_._1496 and 1590_._309_._peg_._1497 and 1590_._309_._peg_._1498 and 1590_._309_._peg_._1559 and 1590_._309_._peg_._1560 and 1590_._309_._peg_._1572 and 1590_._309_._peg_._1574 and 1590_._309_._peg_._1575 and 1590_._309_._peg_._1579 and 1590_._309_._peg_._1580 and 1590_._309_._peg_._1581 and 1590_._309_._peg_._1582 and 1590_._309_._peg_._1583 and 1590_._309_._peg_._1584 and 1590_._309_._peg_._1586 and 1590_._309_._peg_._1587 and 1590_._309_._peg_._1588 and 1590_._309_._peg_._1589 and 1590_._309_._peg_._1590 and 1590_._309_._peg_._1591 and 1590_._309_._peg_._1592 and 1590_._309_._peg_._1593 and 1590_._309_._peg_._1594 and 1590_._309_._peg_._1595 and 1590_._309_._peg_._1596 and 1590_._309_._peg_._1597 and 1590_._309_._peg_._1598 and 1590_._309_._peg_._1599 and 1590_._309_._peg_._1602 and 1590_._309_._peg_._1603 and 1590_._309_._peg_._1640 and 1590_._309_._peg_._1689 and 1590_._309_._peg_._1690 and 1590_._309_._peg_._2165 and 1590_._309_._peg_._2175 and 1590_._309_._peg_._2281 and 1590_._309_._peg_._2312 and 1590_._309_._peg_._2394 and 1590_._309_._peg_._2396 and 1590_._309_._peg_._2398 and 1590_._309_._peg_._2407 and 1590_._309_._peg_._2493 and 1590_._309_._peg_._2494 and 1590_._309_._peg_._2504 and 1590_._309_._peg_._2505 and 1590_._309_._peg_._2586 and 1590_._309_._peg_._2698 and 1590_._309_._peg_._2757 and 1590_._309_._peg_._2758 and 1590_._309_._peg_._2760 and 1590_._309_._peg_._2877 and 1590_._309_._peg_._3052 and 1590_._309_._peg_._3056 and 1590_._309_._peg_._3067 and 1590_._309_._peg_._3074 and 1590_._309_._peg_._3096 and 1590_._309_._peg_._3098 and 1590_._309_._peg_._3127 and 1590_._309_._peg_._3128 and 1590_._309_._peg_._577 and 1590_._309_._peg_._593 and 1590_._309_._peg_._858

192. aldehyde dehydrogenase (glyoxylate, NAD)
   H2O + NAD + Glyoxalate <=> NADH + 2 H+ + Oxalate  (cytosol)
   Genes: 1590_._309_._peg_._2365

193. isohexadecanoyl-Diacylglycerol kinase, EC 2.7.1.107
   ATP + 1,2-Diisohexadecanoyl-sn-glycerol <=> ADP + 1,2-diisohexadecanoyl-sn-glycerol 3-phosphate  (cytosol)
   Genes: 1590_._309_._peg_._2191

194. isohexadecanoyl-phosphatidate cytidylyltransferase, EC 2.7.7.41
   CTP + 1,2-diisohexadecanoyl-sn-glycerol 3-phosphate <=> PPi + H+ + CDP-1,2-diisohexadecanoylglycerol  (cytosol)
   Genes: 1590_._309_._peg_._1302

195. Maltodextrin glucosidase (dextrin)
   5 H2O + Dextrin => 6 D-Glucose  (cytosol)
   Genes: 1590_._309_._peg_._1033 or 1590_._309_._peg_._1036 or 1590_._309_._peg_._1051

196. UDPglucosamine 4-epimerase, EC 5.1.3.16
   UDP-glucosamine <=> UDP-galactosamine  (cytosol)
   Genes: 1590_._309_._peg_._1357 or 1590_._309_._peg_._2470 or 1590_._309_._peg_._917

197. Arbutin 6-phosphate glucohydrolase, EC 3.2.1.86
   H2O + Arbutin-6P <=> D-glucose-6-phosphate + Quinol  (cytosol)
   Genes: 1590_._309_._peg_._1194 or 1590_._309_._peg_._2867 or 1590_._309_._peg_._3176 or 1590_._309_._peg_._3188 or 1590_._309_._peg_._3189 or 1590_._309_._peg_._480 or 1590_._309_._peg_._587 or 1590_._309_._peg_._649 or 1590_._309_._peg_._83 or 1590_._309_._peg_._84

198. trehalose 6-phosphate:phosphate b-D-glucosyltransferase, EC 2.4.1.216
   Phosphate + Trehalose 6-phosphate <=> D-glucose-6-phosphate + beta-D-Glucose 1-phosphate  (cytosol)
   Genes: 1590_._309_._peg_._2377

199. 6-phospho-beta-glucosidase
   H2O + Salicin-6P => D-glucose-6-phosphate + Saligenin  (cytosol)
   Genes: 1590_._309_._peg_._1194 or 1590_._309_._peg_._2867 or 1590_._309_._peg_._3176 or 1590_._309_._peg_._3188 or 1590_._309_._peg_._3189 or 1590_._309_._peg_._480 or 1590_._309_._peg_._587 or 1590_._309_._peg_._649 or 1590_._309_._peg_._83 or 1590_._309_._peg_._84

200. citrate oxaloacetate-lyase (forming acetate from the pro-S carboxymethyl group of citrate), EC 4.1.3.6
   Citrate <=> Acetate + Oxaloacetate  (cytosol)
   Genes: 1590_._309_._peg_._1531 or 1590_._309_._peg_._1530 or 1590_._309_._peg_._1532

201. ATP:erythritol 4-phosphotransferase, EC 2.7.1.27
   ATP + Phycite <=> ADP + D-Erythritol 4-phosphate  (cytosol)
   Genes: 1590_._309_._peg_._1717 or 1590_._309_._peg_._844

202. 3-Oxooctodecanoyl-ACP:malonyl-[acyl-carrier-protein] C-acyltransferase (decarboxylating), EC 2.3.1.0
   hexadecanoyl-acp + Malonyl-acyl-carrierprotein- => CO2 + ACP + 3-Oxooctodecanoyl-ACP  (cytosol)
   Genes: (1590_._309_._peg_._1110 or 1590_._309_._peg_._3026) and 1590_._309_._peg_._3022

203. rxn04132
   H2O + 5-Hydroxyisourate => CO2 + H+ + (R)-Allantoin  (cytosol)

204. L-Lactate dehydrogenase (menaquinone), EC 1.1.2.3
   L-Lactate + Menaquinone 8 => Pyruvate + Menaquinol 8  (cytosol)
   Genes: 1590_._309_._peg_._1537 or 1590_._309_._peg_._2143 or 1590_._309_._peg_._2209 or 1590_._309_._peg_._826 or 1590_._309_._peg_._870

205. ATP:viomycin O-phosphotransferase, EC 2.7.1.103
   ATP + Viomycin <=> ADP + H+ + O-Phosphoviomycin  (cytosol)
   Genes: 1590_._309_._peg_._2191

206. anteisopentadecanoyl-Diacylglycerol kinase, EC 2.7.1.107
   ATP + 1,2-Dianteisopentadecanoyl-sn-glycerol <=> ADP + 1,2-dianteisopentadecanoyl-sn-glycerol 3-phosphate  (cytosol)
   Genes: 1590_._309_._peg_._2191

207. anteisopentadecanoyl-phosphatidate cytidylyltransferase, EC 2.7.7.41
   CTP + 1,2-dianteisopentadecanoyl-sn-glycerol 3-phosphate <=> PPi + H+ + CDP-1,2-dianteisopentadecanoylglycerol  (cytosol)
   Genes: 1590_._309_._peg_._1302

208. anteisopentadecanoyl-lipoteichoic acid synthesis (n=24), linked, unsubstituted, EC 2.7.8.12
   24 CDPglycerol + Diglucosyl-1,2 dianteisopentadecanoylglycerol <=> 24 CMP + 24 H+ + Anteisopentadecanoyllipoteichoic acid (n=24), linked, unsubstituted  (cytosol)
   Genes: 1590_._309_._peg_._58

209. anteisopentadecanoyl-lipoteichoic acid synthesis (n=24), linked, glucose substituted, EC 2.4.1.52
   24 UDP-glucose + Anteisopentadecanoyllipoteichoic acid (n=24), linked, unsubstituted <=> 24 UDP + Anteisopentadecanoyllipoteichoic acid (n=24), linked, glucose substituted  (cytosol)
   Genes: 1590_._309_._peg_._2702 or 1590_._309_._peg_._2703 or 1590_._309_._peg_._2704 or 1590_._309_._peg_._2710

210. anteisopentadecanoyl-lipoteichoic acid synthesis (n=24), unlinked, D-alanine substituted
   24 ATP + 24 D-Alanine + Anteisopentadecanoyllipoteichoic acid (n=24), linked, unsubstituted => 24 PPi + 24 AMP + 47 H+ + Anteisopentadecanoyllipoteichoic acid (n=24), linked, D-alanine substituted  (cytosol)
   Genes: 1590_._309_._peg_._1266

211. ATP:protein-L-histidine N(pi)-phosphotransferase, EC 2.7.13.1
   ATP + Protein histidine <=> ADP + H+ + Protein N-pros-phosphohistidine  (cytosol)
   Genes: 1590_._309_._peg_._176 or 1590_._309_._peg_._2248 or 1590_._309_._peg_._2249 or 1590_._309_._peg_._783

212. L-Serine hydro-lyase (adding homocysteine), EC 4.2.1.22
   L-Serine + Selenohomocysteine <=> H2O + Selenocystathionine  (cytosol)
   Genes: 1590_._309_._peg_._45

213. rxn06750, EC 2.4.99.8
   CMP-N-acetylneuraminate + GM2 <=> CMP + H+ + GD2  (cytosol)
   Genes: 1590_._309_._peg_._3088

214. PPTT, EC 2.5.1.-, 2.5.1.33
   Isopentenyldiphosphate + pendp => PPi + H+ + all-trans-Hexaprenyl diphosphate  (cytosol)
   Genes: (1590_._309_._peg_._1509 or 1590_._309_._peg_._1571) or 1590_._309_._peg_._1570

215. trans-hexaprenyltranstransferase, EC 2.5.1.-, 2.5.1.30
   Isopentenyldiphosphate + all-trans-Hexaprenyl diphosphate => PPi + H+ + all-trans-Heptaprenyl diphosphate  (cytosol)
   Genes: (1590_._309_._peg_._1509 or 1590_._309_._peg_._1571) and 1590_._309_._peg_._1570

216. rxn12008, EC 2.5.1.-
   Isopentenyldiphosphate + all-trans-Heptaprenyl diphosphate => PPi + H+ + Farnesylfarnesylgeraniol  (cytosol)

217. 4-methyl-trans-pent-2-enoyl-ACP:NAD+ oxidoreductase (A-specific), EC 1.3.1.0
   NADH + H+ + 4-methyl-trans-pent-2-enoyl-ACP => NAD + 4-methyl-pentanoyl-ACP  (cytosol)
   Genes: 1590_._309_._peg_._3015

218. 4-methyl-pentanoyl-ACP:malonyl-[acyl-carrier-protein] C-acyltransferase (decarboxylating), EC 2.3.1.0
   Malonyl-acyl-carrierprotein- + 4-methyl-pentanoyl-ACP => CO2 + ACP + 6-methyl-3-oxo-heptanoyl-ACP  (cytosol)
   Genes: (1590_._309_._peg_._1110 or 1590_._309_._peg_._3026) and 1590_._309_._peg_._3022

219. 12-methyl-trans-tridec-2-enoyl-ACP:NAD+ oxidoreductase (A-specific), EC 1.3.1.0
   NADH + H+ + 12-methyl-trans-tridec-2-enoyl-ACP => NAD + 12-methyl-tridecanoyl-ACP  (cytosol)
   Genes: 1590_._309_._peg_._3015

220. 12-methyl-tridecanoyl-ACP:malonyl-[acyl-carrier-protein] C-acyltransferase (decarboxylating), EC 2.3.1.0
   Malonyl-acyl-carrierprotein- + 12-methyl-tridecanoyl-ACP => CO2 + ACP + 14-methyl-3-oxo-pentadecanoyl-ACP  (cytosol)
   Genes: (1590_._309_._peg_._1110 or 1590_._309_._peg_._3026) and 1590_._309_._peg_._3022

221. [Protein]-L-serine epimerase, EC 5.1.1.16
   Protein serine <=> [Protein]-D-serine  (cytosol)
   Genes: 1590_._309_._peg_._2273

222. ADP:D-ribose-5-phosphate adenylyltransferase, EC 2.7.7.35
   ADP + ribose-5-phosphate <=> Phosphate + ADPribose  (cytosol)
   Genes: 1590_._309_._peg_._2211 or 1590_._309_._peg_._54

223. isopentadecanoyl-lipoteichoic acid synthesis (n=24), linked, unsubstituted, EC 2.7.8.12
   24 CDPglycerol + Diglucosyl-1,2 diisopentadecanoylglycerol <=> 24 CMP + 24 H+ + Isopentadecanoyllipoteichoic acid (n=24), linked, unsubstituted  (cytosol)
   Genes: 1590_._309_._peg_._58

224. isopentadecanoyl-lipoteichoic acid synthesis (n=24), linked, glucose substituted, EC 2.4.1.52
   24 UDP-glucose + Isopentadecanoyllipoteichoic acid (n=24), linked, unsubstituted <=> 24 UDP + Isopentadecanoyllipoteichoic acid (n=24), linked, glucose substituted  (cytosol)
   Genes: 1590_._309_._peg_._2702 or 1590_._309_._peg_._2703 or 1590_._309_._peg_._2704 or 1590_._309_._peg_._2710

225. isopentadecanoyl-lipoteichoic acid synthesis (n=24), unlinked, D-alanine substituted
   24 ATP + 24 D-Alanine + Isopentadecanoyllipoteichoic acid (n=24), linked, unsubstituted => 24 PPi + 24 AMP + 48 H+ + Isopentadecanoyllipoteichoic acid (n=24), linked, D-alanine substituted  (cytosol)
   Genes: 1590_._309_._peg_._1266

226. CMP-N-acetylneuraminate:alpha-N-acetylneuraminyl-2,3-beta-D-galactoside alpha-2,8-N-acetylneuraminyltransferase, EC 2.4.99.8
   CMP-N-acetylneuraminate + alpha-N-Acetylneuraminyl-2,3-beta-D-galactosyl-R <=> CMP + H+ + alpha-N-Acetylneuraminyl-2,8-alpha-N-acetylneuraminyl-2,3-beta-D- galactosyl-R  (cytosol)
   Genes: 1590_._309_._peg_._3088

227. Lysolecithin 2,3-acylmutase, EC 5.4.1.1
   3-Lysolecithin <=> 2-Lysolecithin  (cytosol)
   Genes: 1590_._309_._peg_._1730

228. ADP:alpha-D-aldose-1-phosphate adenylyltransferase, EC 2.7.7.36
   ADP + beta-L-Aldose 1-phosphate <=> Phosphate + H+ + ADP-aldose  (cytosol)
   Genes: 1590_._309_._peg_._2886

229. Dihydrolipoamide:NAD+ oxidoreductase, EC 1.8.1.4
   NAD + Dihydrolipoamide <=> NADH + H+ + Lipoamide  (cytosol)
   Genes: 1590_._309_._peg_._1668

230. diacylglycerol kinase (n-C12:0), EC 2.7.1.107
   ATP + 1,2-Diacyl-sn-glycerol didodecanoyl <=> ADP + 1,2-didodecanoyl-sn-glycerol 3-phosphate  (cytosol)
   Genes: 1590_._309_._peg_._2191

231. CDP-diacylglycerol synthetase (n-C12:0), EC 2.7.7.41
   CTP + 1,2-didodecanoyl-sn-glycerol 3-phosphate <=> PPi + H+ + CDP-1,2-didodecanoylglycerol  (cytosol)
   Genes: 1590_._309_._peg_._1302

232. 6-phospho-beta-D-glucosyl-(1->4)-D-glucose 6-phosphoglucohydrolase, EC 3.2.1.86
   H2O + cellobiose 6-phoshate => D-Glucose + D-glucose-6-phosphate  (cytosol)
   Genes: (1590_._309_._peg_._1194 or 1590_._309_._peg_._2867 or 1590_._309_._peg_._3176 or 1590_._309_._peg_._3188 or 1590_._309_._peg_._3189 or 1590_._309_._peg_._480 or 1590_._309_._peg_._587 or 1590_._309_._peg_._649 or 1590_._309_._peg_._83 or 1590_._309_._peg_._84) or (1590_._309_._peg_._1194 or 1590_._309_._peg_._2867 or 1590_._309_._peg_._3176 or 1590_._309_._peg_._3188 or 1590_._309_._peg_._3189 or 1590_._309_._peg_._480 or 1590_._309_._peg_._587 or 1590_._309_._peg_._649 or 1590_._309_._peg_._83 or 1590_._309_._peg_._84)

233. 8-methyl-trans-non-2-enoyl-ACP:NAD+ oxidoreductase (A-specific), EC 1.3.1.0
   NADH + H+ + 8-methyl-trans-non-2-enoyl-ACP => NAD + 8-methyl-nonanoyl-ACP  (cytosol)
   Genes: 1590_._309_._peg_._3015

234. 8-methyl-nonanoyl-ACP:malonyl-[acyl-carrier-protein] C-acyltransferase (decarboxylating), EC 2.3.1.0
   Malonyl-acyl-carrierprotein- + 8-methyl-nonanoyl-ACP => CO2 + ACP + 10-methyl-3-oxo-undecanoyl-ACP  (cytosol)
   Genes: (1590_._309_._peg_._1110 or 1590_._309_._peg_._3026) and 1590_._309_._peg_._3022

235. myristoyl-lipoteichoic acid synthesis (n=24), linked, unsubstituted, EC 2.7.8.12
   24 CDPglycerol + Diglucosyl-1,2 dimyristoylglycerol <=> 24 CMP + 24 H+ + Myristoyllipoteichoic acid (n=24), linked, unsubstituted  (cytosol)
   Genes: 1590_._309_._peg_._58

236. myristoyl-lipoteichoic acid synthesis (n=24), unlinked, D-alanine substituted
   24 ATP + 24 D-Alanine + Myristoyllipoteichoic acid (n=24), linked, unsubstituted => 24 PPi + 24 AMP + 50 H+ + Myristoyllipoteichoic acid (n=24), linked, D-alanine substituted  (cytosol)
   Genes: 1590_._309_._peg_._1266

237. myristoyl-lipoteichoic acid synthesis (n=24), linked, glucose substituted, EC 2.4.1.52
   24 UDP-glucose + Myristoyllipoteichoic acid (n=24), linked, unsubstituted <=> 24 UDP + Myristoyllipoteichoic acid (n=24), linked, glucose substituted  (cytosol)
   Genes: 1590_._309_._peg_._2702 or 1590_._309_._peg_._2703 or 1590_._309_._peg_._2704 or 1590_._309_._peg_._2710

238. Undecaprenyl-diphospho-N-acetylmuramoyl-(N-acetylglucosamine)-, EC 6.3.1.2
   ATP + NH3 + Undecaprenyl-diphospho-N-acetylmuramoyl--N-acetylglucosamine-L-ala-D-glu-meso-2-6-diaminopimeloyl-D-ala-D-ala => ADP + Phosphate + H+ + Undecaprenyl-diphospho-N-acetylmuramoyl-(N-acetylglucosamine)-L-alanyl-D-glutaminyl-meso-2,6-diaminopimeloyl-D-alanyl-D-alanine  (cytosol)
   Genes: 1590_._309_._peg_._3107

239. CDP-glycerol:poly(glycerophosphate) glycerophosphotransferase, EC 2.7.8.12
   45 CDPglycerol + N-Acetyl-beta-D-mannosaminyl-1,4-N-acetyl-D- glucosaminyldiphosphoundecaprenol <=> 45 CMP + 45 H+ + Prenol-45n teichoic acid  (cytosol)
   Genes: 1590_._309_._peg_._58

240. Poly(glycerol-phosphate) alpha-glucosyltransferase, EC 2.4.1.52
   45 UDP-glucose + Prenol-45n teichoic acid <=> 45 UDP + Prenol-45n teichoic acid-glucose substituted  (cytosol)
   Genes: 1590_._309_._peg_._2702 or 1590_._309_._peg_._2703 or 1590_._309_._peg_._2704 or 1590_._309_._peg_._2710

241. D-alanine-poly(phosphoribitol) ligase, EC 6.1.1.13
   45 ATP + 45 D-Alanine + Prenol-45n teichoic acid => 45 PPi + 45 AMP + 90 H+ + Prenol-45n teichoic acid-alanine substituted  (cytosol)
   Genes: 1590_._309_._peg_._1266 and 1590_._309_._peg_._1268 and 1590_._309_._peg_._1269

242. adenylate kinase (Inorganic triphosphate)
   AMP + Triphosphate <=> ADP + PPi  (cytosol)
   Genes: 1590_._309_._peg_._1577

243. rxn04133
   H2O + 5-Hydroxyisourate => CO2 + H+ + Allantoin  (cytosol)

244. palmitoyl-lipoteichoic acid synthesis (n=24), linked, unsubstituted, EC 2.7.8.12
   24 CDPglycerol + Diglucosyl-1,2 dipalmitoylglycerol <=> 24 CMP + 24 H+ + Palmitoyllipoteichoic acid (n=24), linked, unsubstituted  (cytosol)
   Genes: 1590_._309_._peg_._58

245. palmitoyl-lipoteichoic acid synthesis (n=24), linked, glucose substituted, EC 2.4.1.52
   24 UDP-glucose + Palmitoyllipoteichoic acid (n=24), linked, unsubstituted <=> 24 UDP + Palmitoyllipoteichoic acid (n=24), linked, glucose substituted  (cytosol)
   Genes: 1590_._309_._peg_._2702 or 1590_._309_._peg_._2703 or 1590_._309_._peg_._2704 or 1590_._309_._peg_._2710

246. palmitoyl-lipoteichoic acid synthesis (n=24), unlinked, D-alanine substituted
   24 ATP + 24 D-Alanine + Palmitoyllipoteichoic acid (n=24), linked, unsubstituted => 24 PPi + 24 AMP + 48 H+ + Palmitoyllipoteichoic acid (n=24), linked, D-alanine substituted  (cytosol)
   Genes: 1590_._309_._peg_._1266

247. Acetamide amidohydrolase, EC 3.5.1.4
   H2O + Acetamide => NH3 + Acetate  (cytosol)
   Genes: 1590_._309_._peg_._594

248. hydrogen peroxide reductase (thioredoxin), EC 1.11.1.-
   H2O2 + trdrd => 2 H2O + trdox  (cytosol)
   Genes: Thioredoxin or Thioredoxin or Thioredoxin

249. trans-Octodec-2-enoyl-ACP:NAD+ oxidoreductase (A-specific), EC 1.3.1.0
   NADH + H+ + trans-Octodec-2-enoyl-ACP => NAD + Octodecanoyl-ACP  (cytosol)
   Genes: 1590_._309_._peg_._3015

250. isotetradecanoyl-Diacylglycerol kinase, EC 2.7.1.107
   ATP + 1,2-Diisotetradecanoyl-sn-glycerol <=> ADP + 1,2-diisotetradecanoyl-sn-glycerol 3-phosphate  (cytosol)
   Genes: 1590_._309_._peg_._2191

251. isotetradecanoyl-phosphatidate cytidylyltransferase, EC 2.7.7.41
   CTP + 1,2-diisotetradecanoyl-sn-glycerol 3-phosphate <=> PPi + H+ + CDP-1,2-diisotetradecanoylglycerol  (cytosol)
   Genes: 1590_._309_._peg_._1302

252. rxn06759, EC 2.4.99.8
   CMP-N-acetylneuraminate + GM1 <=> CMP + H+ + GD1b  (cytosol)
   Genes: 1590_._309_._peg_._3088

253. diacylglycerol kinase (n-C14:0), EC 2.7.1.107
   ATP + 1,2-Diacyl-sn-glycerol ditetradecanoyl <=> ADP + 1,2-ditetradecanoyl-sn-glycerol 3-phosphate  (cytosol)
   Genes: 1590_._309_._peg_._2191

254. CDP-diacylglycerol synthetase (n-C14:0), EC 2.7.7.41
   CTP + 1,2-ditetradecanoyl-sn-glycerol 3-phosphate <=> PPi + H+ + CDP-1,2-ditetradecanoylglycerol  (cytosol)
   Genes: 1590_._309_._peg_._1302

255. 2-dehydropantoate formaldehyde-lyase (3-methyl-2-oxobutanoate-forming), EC 2.1.2.11, 4.1.2.12
   2-Dehydropantoate <=> Formaldehyde + 3-Methyl-2-oxobutanoate  (cytosol)
   Genes: 1590_._309_._peg_._424 or 1590_._309_._peg_._543

256. formaldehyde:NAD+ oxidoreductase (mycothiol-formylating), EC 1.2.1.-, 1.2.1.66
   NAD + Formaldehyde + Mycothiol <=> NADH + H+ + S-Formylmycothiol  (cytosol)
   Genes: 1590_._309_._peg_._2553

257. diacylglycerol kinase (n-C16:1), EC 2.7.1.107
   ATP + 1,2-Diacyl-sn-glycerol dihexadec-9-enoyl <=> ADP + 1,2-dihexadec-9-enoyl-sn-glycerol 3-phosphate  (cytosol)
   Genes: 1590_._309_._peg_._2191

258. CDP-diacylglycerol synthetase (n-C16:1), EC 2.7.7.41
   CTP + 1,2-dihexadec-9-enoyl-sn-glycerol 3-phosphate <=> PPi + H+ + CDP-1,2-dihexadec-9-enoylglycerol  (cytosol)
   Genes: 1590_._309_._peg_._1302

259. rxn11584, EC 3.1.8.1
   H2O + Aryl dialkyl phosphate <=> H+ + Phenol + Dialkyl phosphate  (cytosol)
   Genes: 1590_._309_._peg_._2468

260. Adenosine 3',5'-bisphosphate 3'-phosphohydrolase, EC 3.1.3.7
   H2O + Adenosine 3-5-bisphosphate => Phosphate + AMP  (cytosol)

261. 2-octaprenyl-6-methoxyphenol hydroxylase
   O2 + 2-Octaprenyl-6-methoxyphenol => H2O + 2-Octaprenyl-6-methoxy-1,4-benzoquinone  (cytosol)

262. isoheptadecanoyl-UDP-glucosyltransferase (monoglucosyl)
   UDP-glucose + 1,2-Diisoheptadecanoyl-sn-glycerol => UDP + Monoglucosyl-1,2 diisoheptadecanoylglycerol  (cytosol)

263. isoheptadecanoyl-UDP-glucosyltransferase (diglucosyl)
   UDP-glucose + Monoglucosyl-1,2 diisoheptadecanoylglycerol => UDP + Diglucosyl-1,2 diisoheptadecanoylglycerol  (cytosol)

264. isoheptadecanoyl-lipoteichoic acid synthesis (n=24), linked, unsubstituted, EC 2.7.8.12
   24 CDPglycerol + Diglucosyl-1,2 diisoheptadecanoylglycerol <=> 24 CMP + 24 H+ + Isoheptadecanoyllipoteichoic acid (n=24), linked, unsubstituted  (cytosol)
   Genes: 1590_._309_._peg_._58

265. isoheptadecanoyl-lipoteichoic acid synthesis (n=24), linked, glucose substituted, EC 2.4.1.52
   24 UDP-glucose + Isoheptadecanoyllipoteichoic acid (n=24), linked, unsubstituted <=> 24 UDP + Isoheptadecanoyllipoteichoic acid (n=24), linked, glucose substituted  (cytosol)
   Genes: 1590_._309_._peg_._2702 or 1590_._309_._peg_._2703 or 1590_._309_._peg_._2704 or 1590_._309_._peg_._2710

266. isoheptadecanoyl-lipoteichoic acid synthesis (n=24), unlinked, D-alanine substituted
   24 ATP + 24 D-Alanine + Isoheptadecanoyllipoteichoic acid (n=24), linked, unsubstituted => 24 PPi + 24 AMP + 48 H+ + Isoheptadecanoyllipoteichoic acid (n=24), linked, D-alanine substituted  (cytosol)
   Genes: 1590_._309_._peg_._1266

267. isoheptadecanoyl-lipoteichoic acid synthesis (n=24), linked, N-acetylglucosamine substituted, EC 2.7.8.-
   24 UDP-N-acetylglucosamine + Isoheptadecanoyllipoteichoic acid (n=24), linked, unsubstituted => 24 UDP + Isoheptadecanoyllipoteichoic acid (n=24), linked, N-acetyl-D-glucosamine  (cytosol)

268. stearoyl-UDP-glucosyltransferase (monoglucosyl)
   UDP-glucose + 1,2-Diacyl-sn-glycerol dioctadecanoyl => UDP + Monoglucosyl-1,2 distearoylglycerol  (cytosol)

269. stearoyl-UDP-glucosyltransferase (diglucosyl)
   UDP-glucose + Monoglucosyl-1,2 distearoylglycerol => UDP + Diglucosyl-1,2 distearoylglycerol  (cytosol)

270. stearoyl-lipoteichoic acid synthesis (n=24), linked, unsubstituted, EC 2.7.8.12
   24 CDPglycerol + Diglucosyl-1,2 distearoylglycerol <=> 24 CMP + 24 H+ + Stearoyllipoteichoic acid (n=24), linked, unsubstituted  (cytosol)
   Genes: 1590_._309_._peg_._58

271. stearoyl-lipoteichoic acid synthesis (n=24), linked, glucose substituted, EC 2.4.1.52
   24 UDP-glucose + Stearoyllipoteichoic acid (n=24), linked, unsubstituted <=> 24 UDP + Stearoyllipoteichoic acid (n=24), linked, glucose substituted  (cytosol)
   Genes: 1590_._309_._peg_._2702 or 1590_._309_._peg_._2703 or 1590_._309_._peg_._2704 or 1590_._309_._peg_._2710

272. stearoyl-lipoteichoic acid synthesis (n=24), unlinked, D-alanine substituted
   24 ATP + 24 D-Alanine + Stearoyllipoteichoic acid (n=24), linked, unsubstituted => 24 PPi + 24 AMP + 48 H+ + Stearoyllipoteichoic acid (n=24), linked, D-alanine substituted  (cytosol)
   Genes: 1590_._309_._peg_._1266

273. stearoyl-lipoteichoic acid synthesis (n=24), linked, N-acetylglucosamine substituted, EC 2.7.8.-
   24 UDP-N-acetylglucosamine + Stearoyllipoteichoic acid (n=24), linked, unsubstituted => 24 UDP + Stearoyllipoteichoic acid (n=24), linked, N-acetyl-D-glucosamine  (cytosol)

274. Lysophospholipase L2 (2-acylglycerophosphoglycerol, n-C18:0), EC 3.1.1.5
   H+ + ocdca + Glycerophosphoglycerol => H2O + 2-Acyl-sn-glycero-3-phosphoglycerol octadecanoyl  (cytosol)

275. Phospholipase A1 (phosphatidylglycerol, n-C18:0) (periplasm), EC 3.1.1.32
   H+ + ocdca + 2-Acyl-sn-glycero-3-phosphoglycerol octadecanoyl => H2O + Phosphatidylglycerol dioctadecanoyl  (cytosol)

276. stearoyl-cardiolipin synthase
   2 Phosphatidylglycerol dioctadecanoyl => Glycerol + Stearoylcardiolipin (B. subtilis)  (cytosol)

277. anteisoheptadecanoyl-UDP-glucosyltransferase (monoglucosyl)
   UDP-glucose + 1,2-Dianteisoheptadecanoyl-sn-glycerol => UDP + Monoglucosyl-1,2 dianteisoheptadecanoylglycerol  (cytosol)

278. anteisoheptadecanoyl-UDP-glucosyltransferase (diglucosyl)
   UDP-glucose + Monoglucosyl-1,2 dianteisoheptadecanoylglycerol => UDP + Diglucosyl-1,2 dianteisoheptadecanoylglycerol  (cytosol)

279. anteisoheptadecanoyl-lipoteichoic acid synthesis (n=24), linked, unsubstituted, EC 2.7.8.12
   24 CDPglycerol + Diglucosyl-1,2 dianteisoheptadecanoylglycerol <=> 24 CMP + 24 H+ + Anteisoheptadecanoyllipoteichoic acid (n=24), linked, unsubstituted  (cytosol)
   Genes: 1590_._309_._peg_._58

280. anteisoheptadecanoyl-lipoteichoic acid synthesis (n=24), linked, glucose substituted, EC 2.4.1.52
   24 UDP-glucose + Anteisoheptadecanoyllipoteichoic acid (n=24), linked, unsubstituted <=> 24 UDP + Anteisoheptadecanoyllipoteichoic acid (n=24), linked, glucose substituted  (cytosol)
   Genes: 1590_._309_._peg_._2702 or 1590_._309_._peg_._2703 or 1590_._309_._peg_._2704 or 1590_._309_._peg_._2710

281. anteisoheptadecanoyl-lipoteichoic acid synthesis (n=24), unlinked, D-alanine substituted
   24 ATP + 24 D-Alanine + Anteisoheptadecanoyllipoteichoic acid (n=24), linked, unsubstituted => 24 PPi + 24 AMP + 48 H+ + Anteisoheptadecanoyllipoteichoic acid (n=24), linked, D-alanine substituted  (cytosol)
   Genes: 1590_._309_._peg_._1266

282. anteisoheptadecanoyl-lipoteichoic acid synthesis (n=24), linked, N-acetylglucosamine substituted, EC 2.7.8.-
   24 UDP-N-acetylglucosamine + Anteisoheptadecanoyllipoteichoic acid (n=24), linked, unsubstituted => 24 UDP + Anteisoheptadecanoyllipoteichoic acid (n=24), linked, N-acetyl-D-glucosamine  (cytosol)

283. Lysophospholipase L2 (2-acylglycerophosphoethanolamine, n-C18:0), EC 3.1.1.5
   H+ + Glycerophosphoethanolamine + ocdca => H2O + 2-Acyl-sn-glycero-3-phosphoethanolamine (n-C18:0)  (cytosol)

284. Phospholipase A1 (phosphatidylethanolamine, n-C18:0) (periplasm), EC 3.1.1.32
   H+ + ocdca + 2-Acyl-sn-glycero-3-phosphoethanolamine (n-C18:0) => H2O + phosphatidylethanolamine dioctadecanoyl  (cytosol)

285. Squalene epoxidase, endoplasmic reticular (NAD)
   H2O + NAD + Squalene 2,3-oxide => NADH + O2 + H+ + Supraene  (cytosol)

286. TECA4S
   H2O + 30 UDP-glucose + 30 UDP-N-acetyl-D-galactosamine => 30 UDP + 30 H+ + 30 UMP + tcam  (cytosol)

287. 2-octaprenylphenol hydroxylase
   O2 + 2 2-Octaprenylphenol => 2 2-Octaprenyl-6-hydroxyphenol  (cytosol)

288. Methyltransferase, EC 2.1.1.-
   S-Adenosyl-L-methionine + Tetrahydropteroyltri-L-glutamate => S-Adenosyl-homocysteine + H+ + 5-Methyltetrahydropteroyltri-L-glutamate  (cytosol)
   Genes: 1590_._309_._peg_._1905 or 1590_._309_._peg_._2889

289. S-Adenosyl-L-methionine:unsaturated-phospholipid methyltransferase (methenylating), EC 2.1.1.16
   S-Adenosyl-L-methionine + Phospholipid olefinic fatty acid <=> S-Adenosyl-homocysteine + H+ + Phospholipid methylene fatty acid  (cytosol)
   Genes: 1590_._309_._peg_._1016

290. S-adenosylmethione:2-demthylmenaquinone methyltransferase (menaquinone 7)
   S-Adenosyl-homocysteine + H+ + Menaquinone 7 => S-Adenosyl-L-methionine + 2dmmq7  (cytosol)

291. 1,4-dihydroxy-2-naphthoate octaprenyltransferase
   NADH + CO2 + PPi + H+ + 2dmmq7 => NAD + 1-4-Dihydroxy-2-naphthoate + all-trans-Heptaprenyl diphosphate  (cytosol)

292. ADP:alpha-D-aldose-1-phosphate adenylyltransferase, EC 2.7.7.36
   ADP + Glucose-1-phosphate <=> Phosphate + ADPglucose  (cytosol)
   Genes: 1590_._309_._peg_._2886

293. glycogen synthase (ADPGlc), EC 2.4.1.21
   ADPglucose + glycogen(n-1) <=> ADP + Glycogen  (cytosol)
   Genes: 1590_._309_._peg_._2383

294. 1,4-alpha-glucan-branching enzyme
   Phosphate + Glycogen <=> Glucose-1-phosphate + glycogen(n-1)  (cytosol)
   Genes: 1590_._309_._peg_._2382

295. biotin-carboxyl-carrier-protein:carbon-dioxide ligase (ADP-forming), EC 6.3.4.14
   ATP + H2CO3 + Holo-[carboxylase] <=> ADP + Phosphate + H+ + Carboxybiotin-carboxyl-carrier protein  (cytosol)
   Genes: (1590_._309_._peg_._1112 or 1590_._309_._peg_._3019) and (1590_._309_._peg_._193 or 1590_._309_._peg_._811)

296. Acetyl-CoA:carbon-dioxide ligase (ADP-forming), EC 6.4.1.2
   Acetyl-CoA + Carboxybiotin-carboxyl-carrier protein => Malonyl-CoA + Holo-[carboxylase]  (cytosol)
   Genes: (1590_._309_._peg_._1113 or 1590_._309_._peg_._3018) and (1590_._309_._peg_._1114 or 1590_._309_._peg_._3017)